One subsystem of AGORA2 Helicobacter pylori Hp H 9, a genome-scale metabolic model of Helicobacter pylori Hp H 9, version 2.01: 8 reactions and 5 genes.
Reactions are grouped by the subsystem they have in other AGORA2 strains.

1. acetyl-CoA C-acyltransferase (butanoyl-CoA) (r), EC 2.3.1.16
   Acetyl-CoA + Butanoyl-CoA <=> 3-Oxohexanoyl-CoA + CoA  (cytoplasm)
   Genes: AYS65_RS03240 or AYS65_RS03240 or WP_001006969.1

2. acetyl-CoA C-acyltransferase (hexanoyl-CoA) (r), EC 2.3.1.16
   Acetyl-CoA + Hexanoyl-CoA (n-C6:0CoA) <=> 3-Oxooctanoyl-CoA + CoA  (cytoplasm)
   Genes: AYS65_RS03240

3. acetyl-CoA C-acyltransferase (octanoyl-CoA) (r), EC 2.3.1.16
   Acetyl-CoA + Octanoyl-CoA (n-C8:0CoA) <=> 3-Oxodecanoyl-CoA + CoA  (cytoplasm)
   Genes: AYS65_RS03240

4. acetyl-CoA C-acyltransferase (decanoyl-CoA) (r), EC 2.3.1.16
   Acetyl-CoA + Decanoyl-CoA (n-C10:0CoA) <=> 3-Oxododecanoyl-CoA + CoA  (cytoplasm)
   Genes: AYS65_RS03240

5. acetyl-CoA C-acyltransferase (dodecanoyl-CoA) (r), EC 2.3.1.16
   Acetyl-CoA + Dodecanoyl-CoA (n-C12:0CoA) <=> 3-Oxotetradecanoyl-CoA + CoA  (cytoplasm)
   Genes: AYS65_RS03240

6. acetyl-CoA C-acyltransferase (tetradecanoyl-CoA) (r), EC 2.3.1.16
   Acetyl-CoA + Tetradecanoyl-CoA (n-C14:0CoA) <=> 3-oxopalmitoyl-CoA(4-) + CoA  (cytoplasm)
   Genes: AYS65_RS03240

7. O-Acylcarnitine acylhydrolase
   H2O + O-Acylcarnitine <=> R total + L-Carnitine + H+  (cytoplasm)
   Genes: WP_000542233.1

8. Acetyl Coenzyme A Acp Transacylase, EC 2.3.1.38
   acyl carrier protein + Acetyl-CoA <=> Acetyl-ACP + CoA  (cytoplasm)
   Genes: AYS65_RS00930 and AYS65_RS02600

Subsystem: Fatty acid oxidation